A KEGG organism pathway
Organism: Stenotrophomonas sp. P2112 (Prokaryotes > Bacteria > other Gammaproteobacteria > Stenotrophomonas)
Genes are placed on KEGG's reference pathway by orthology. The organism may not use every step.
Only part of this genome's gene assignments is listed here.

Reactions:
* Glutaryl-CoA => Crotonoyl-CoA. Glutaryl-CoA + Electron-transferring flavoprotein <=> Crotonoyl-CoA + Reduced electron-transferring flavoprotein + CO2 (R02488, EC 1.3.8.6). Catalysed by glutaryl-CoA dehydrogenase: ACEPA4_00725.
* [Dihydrolipoyllysine-residue succinyltransferase] S-glutaryldihydrolipoyllysine => Glutaryl-CoA. Glutaryl-CoA + Enzyme N6-(dihydrolipoyl)lysine <=> CoA + [Dihydrolipoyllysine-residue succinyltransferase] S-glutaryldihydrolipoyllysine (R02571, EC 2.3.1.61). Catalysed by 2-oxoglutarate dehydrogenase E2 component (dihydrolipoamide succinyltransferase): sucB (ACEPA4_13015).
* Enzyme N6-(dihydrolipoyl)lysine => Enzyme N6-(lipoyl)lysine. Enzyme N6-(dihydrolipoyl)lysine + NAD+ <=> Enzyme N6-(lipoyl)lysine + NADH + H+ (R07618, EC 1.8.1.4). Catalysed by dihydrolipoyl dehydrogenase: lpdA (ACEPA4_13020), lpdA (ACEPA4_17490).

Name of this pathway: Lysine degradation - Stenotrophomonas sp. P2112
KEGG pathway stez00310
Class: Metabolism > Amino acid metabolism
